glycogen biosynthesis III (from alpha-maltose 1-phosphate) in an organism or community that the file does not name
Subsystem of Cecum.out.p_ctg.gfa.seq.fa.len.circular.fa.085 (ParkinsonLab/ChickenGIT_modeling), a genome-scale metabolic model of an organism or community that the file does not name. It holds 5 reactions and 1 gene.

1. alpha-D-Glucose 1-phosphate 1,6-phosphomutase (rxn00704_c0), EC 5.4.2.2, 2.7.5.1
   Glucose-1-phosphate ⇌ D-glucose-6-phosphate  (cytosol)
   Genes: Cecum_out_p_ctg_gfa_seq_fa_len_circular__375177_373840

2. D-Ribose 1,5-phosphomutase (rxn00778_c0), EC 5.4.2.2, 2.7.5.1
   Ribose 1-phosphate ⇌ ribose-5-phosphate  (cytosol)
   Genes: Cecum_out_p_ctg_gfa_seq_fa_len_circular__375177_373840

3. alpha-D-Hexose 1-phosphate 1,6-phosphomutase (rxn02379_c0), EC 5.4.2.2, 2.7.5.1
   alpha-D-Hexose 1-phosphate ⇌ alpha-D-Hexose 6-phosphate  (cytosol)
   Genes: Cecum_out_p_ctg_gfa_seq_fa_len_circular__375177_373840

4. alpha-D-glucose 1,6-phosphomutase (rxn12204_c0), EC 5.4.2.2, 2.7.5.1
   Glucose-1-phosphate ⇌ beta-D-Glucose 6-phosphate  (cytosol)
   Genes: Cecum_out_p_ctg_gfa_seq_fa_len_circular__375177_373840

5. D-Ribose 1,5-phosphomutase (rxn15115_c0), EC 5.4.2.2, 2.7.5.1
   Ribose 1-phosphate ⇌ alpha-D-Ribose 5-phosphate  (cytosol)
   Genes: Cecum_out_p_ctg_gfa_seq_fa_len_circular__375177_373840